One subsystem of Path2Models BMID000000140532, a genome-scale metabolic model of Beijerinckia indica subsp. indica (strain ATCC 9039 / DSM 1715 / NCIB 8712): 1 reaction and 2 genes.
The model assigns no subsystems; reactions are grouped by the KEGG pathway of their KEGG reaction, so a group may be only a fragment of its pathway. Arrows are two-way because the pipeline did not curate directions.

1. Urea amidohydrolase, EC 3.5.1.5
   2 H(+) + urea + H2O <=> CO(2) + 2 NH4(+)  (intracellular)
   Genes: Bind_1041 or Bind_3307

Subsystem: Atrazine degradation